Purine synthesis in Staphylococcus aureus M1510
Subsystem of AGORA2 Staphylococcus aureus M1510, a genome-scale metabolic model of Staphylococcus aureus M1510, version 2.01. It holds 11 reactions and 11 genes.

reaction | equation | compartment | EC | gene rule | PMID
adenylsuccinate lyase | N6-(1,2-Dicarboxyethyl)-AMP ⇌ AMP + Fumarate | cytosol | 4.3.2.2 | WWS_RS13710 | -
adenylosuccinate lyase | (S)-2-[5-Amino-1-(5-phospho-D-ribosyl)imidazole-4-carboxamido]succinate ⇌ 5-Amino-1-(5-Phospho-D-ribosyl)imidazole-4-carboxamide + Fumarate | cytosol | 4.3.2.2 | WWS_RS13710 | -
Phosphoribosylaminoimidazolecarboxamide Formyltransferase | 10-Formyltetrahydrofolate + 5-Amino-1-(5-Phospho-D-ribosyl)imidazole-4-carboxamide ⇌ 5-Formamido-1-(5-phospho-D-ribosyl)imidazole-4-carboxamide + 5,6,7,8-Tetrahydrofolate | cytosol | 2.1.2.3 | 1169277.3.936_12.peg | -
IMP Cyclohydrolase | H2O + IMP ⇌ 5-Formamido-1-(5-phospho-D-ribosyl)imidazole-4-carboxamide | cytosol | 2.1.2.3, 3.5.4.10 | 1169277.3.936_12.peg | -
Glutamine Phosphoribosyldiphosphate Amidotransferase | L-glutamine + H2O + 5-Phospho-alpha-D-ribose 1-diphosphate → L-glutamate + Diphosphate + 5-Phospho-beta-D-ribosylamine | cytosol | 2.4.2.14 | 1169277.3.933.peg | -
phosphoribosylglycinamide synthetase | ATP + Glycine + 5-Phospho-beta-D-ribosylamine → ADP + N1-(5-Phospho-D-ribosyl)glycinamide + H+ + phosphate | cytosol | 6.3.4.13 | 1169277.3.937.peg | -
phosphoribosylglycinamide formyltransferase, irreversible | 10-Formyltetrahydrofolate + N1-(5-Phospho-D-ribosyl)glycinamide → N2-Formyl-N1-(5-phospho-D-ribosyl)glycinamide + H+ + 5,6,7,8-Tetrahydrofolate | cytosol | 2.1.2.2 | 1169277.3.935_3.peg | -
Phosphoribosylformylglycinamidine Synthase | ATP + N2-Formyl-N1-(5-phospho-D-ribosyl)glycinamide + L-glutamine + H2O → ADP + 2-(Formamido)-N1-(5-phospho-D-ribosyl)acetamidine + L-glutamate + H+ + phosphate | cytosol | 6.3.5.3 | 1169277.3.930_7.peg or 1169277.3.931_6.peg or 1169277.3.932_5.peg | -
phosphoribosylaminoimidazole synthase | ATP + 2-(Formamido)-N1-(5-phospho-D-ribosyl)acetamidine → ADP + 5-amino-1-(5-phospho-D-ribosyl)imidazole + 2 H+ + phosphate | cytosol | 6.3.3.1 | 1169277.3.934_8.peg | -
Phosphoribosylaminoimidazole carboxylase | 5-amino-1-(5-phospho-D-ribosyl)imidazole + ATP + Bicarbonate → 5-amino-1-(5-phospho-D-ribosyl)imidazole-4-carboxylate + ADP + H+ + phosphate | cytosol | 4.1.1.21 | 1169277.3.928_15.peg | -
phosphoribosylaminoimidazolesuccinocarboxamide synthase | 5-amino-1-(5-phospho-D-ribosyl)imidazole-4-carboxylate + L-aspartate + ATP → (S)-2-[5-Amino-1-(5-phospho-D-ribosyl)imidazole-4-carboxamido]succinate + ADP + H+ + phosphate | cytosol | 6.3.2.6 | 1169277.3.929_10.peg | -

Genes: WWS_RS13710, 1169277.3.936_12.peg, 1169277.3.928_15.peg, 1169277.3.935_3.peg, 1169277.3.933.peg, 1169277.3.937.peg, 1169277.3.934_8.peg, 1169277.3.929_10.peg, 1169277.3.930_7.peg, 1169277.3.931_6.peg, 1169277.3.932_5.peg